# Biosynthesis of secondary metabolites - Pectobacterium quasiaquaticum (part 3 of 3)
KEGG pathway pqu01110
Organism: Pectobacterium quasiaquaticum (Prokaryotes > Bacteria > Enterobacteria > Pectobacterium)
Genes are placed on KEGG's reference pathway by orthology. The organism may not use every step.

## Further reactions
* L-Glutamate 5-semialdehyde <=> L-Glutamyl 5-phosphate. L-Glutamate 5-semialdehyde + Orthophosphate + NADP+ <=> L-Glutamyl 5-phosphate + NADPH + H+ (R03313, EC 1.2.1.41). Catalysed by glutamate-5-semialdehyde dehydrogenase: proA (IG609_004390).
* N-Acetyl-L-glutamate 5-semialdehyde <=> N-Acetyl-L-glutamate 5-phosphate. N-Acetyl-L-glutamate 5-semialdehyde + Orthophosphate + NADP+ <=> N-Acetyl-L-glutamate 5-phosphate + NADPH + H+ (R03443, EC 1.2.1.38). Catalysed by N-acetyl-gamma-glutamyl-phosphate reductase: argC (IG609_019170).
* L-Ornithine <=> Putrescine. L-Ornithine <=> Putrescine + CO2 (R00670, EC 4.1.1.17). Catalysed by ornithine decarboxylase: IG609_015675.
* S-Adenosylmethioninamine + Putrescine <=> Spermidine. S-Adenosylmethioninamine + Putrescine <=> 5'-Methylthioadenosine + Spermidine (R01920, EC 2.5.1.16). Catalysed by spermidine synthase: speE (IG609_005075).
* sn-Glycerol 3-phosphate <=> Glycerone phosphate. sn-Glycerol 3-phosphate + NAD+ <=> Glycerone phosphate + NADH + H+ (R00842, EC 1.1.1.94). Catalysed by glycerol-3-phosphate dehydrogenase (NAD(P)+): gpsA (IG609_019295).
* sn-Glycerol 3-phosphate <=> Glycerone phosphate. sn-Glycerol 3-phosphate + NADP+ <=> Glycerone phosphate + NADPH + H+ (R00844, EC 1.1.1.94). Catalysed by glycerol-3-phosphate dehydrogenase (NAD(P)+): gpsA.
* sn-Glycerol 3-phosphate <=> Glycerone phosphate. sn-Glycerol 3-phosphate + FAD <=> Glycerone phosphate + FADH2 (R00848, EC 1.1.5.3). Catalysed by glycerol-3-phosphate dehydrogenase: glpD (IG609_018680), glpA (IG609_018755); glycerol-3-phosphate dehydrogenase subunit B: glpB (IG609_018750); glycerol-3-phosphate dehydrogenase subunit C: glpC (IG609_018745).
* sn-Glycerol 3-phosphate <=> 1-Acyl-sn-glycerol 3-phosphate. sn-Glycerol 3-phosphate + Acyl-CoA <=> 1-Acyl-sn-glycerol 3-phosphate + CoA (R00851, EC 2.3.1.15). Catalysed by glycerol-3-phosphate O-acyltransferase: plsB (IG609_002660).
* sn-Glycerol 3-phosphate <=> 1-Acyl-sn-glycerol 3-phosphate. Acyl phosphate + sn-Glycerol 3-phosphate <=> 1-Acyl-sn-glycerol 3-phosphate + Orthophosphate (R12241, EC 2.3.1.275). Catalysed by acyl phosphate:glycerol-3-phosphate acyltransferase: plsY (IG609_003790).
* D-Ribulose 5-phosphate <=> D-Xylulose 5-phosphate (R01529, EC 5.1.3.1). Catalysed by ribulose-phosphate 3-epimerase: rpe (IG609_018355).
* 2-Polyprenyl-6-methoxyphenol <=> 2-Polyprenyl-6-methoxy-1,4-benzoquinone. 2-Polyprenyl-6-methoxyphenol + Oxygen <=> 2-Polyprenyl-6-methoxy-1,4-benzoquinone + H2O (R08773, EC 1.14.13.-). Catalysed by 2-octaprenyl-6-methoxyphenol hydroxylase: ubiH.
* 2-Polyprenyl-6-methoxy-1,4-benzoquinone <=> 2-Polyprenyl-3-methyl-6-methoxy-1,4-benzoquinone. 2-Polyprenyl-6-methoxy-1,4-benzoquinone + S-Adenosyl-L-methionine <=> 2-Polyprenyl-3-methyl-6-methoxy-1,4-benzoquinone + S-Adenosyl-L-homocysteine (R08774). Catalysed by demethylmenaquinone methyltransferase / 2-methoxy-6-polyprenyl-1,4-benzoquinol methylase: ubiE.
* 2-Polyprenyl-3-methyl-6-methoxy-1,4-benzoquinone <=> 2-Polyprenyl-3-methyl-5-hydroxy-6-methoxy-1,4-benzoquinone. 2-Polyprenyl-3-methyl-6-methoxy-1,4-benzoquinone + Reduced acceptor + Oxygen <=> 2-Polyprenyl-3-methyl-5-hydroxy-6-methoxy-1,4-benzoquinone + Acceptor + H2O (R08775, EC 1.14.13.-). Catalysed by 3-demethoxyubiquinol 3-hydroxylase: ubiF.
* D-Fructose 6-phosphate <=> D-Fructose 1,6-bisphosphate. ATP + D-Fructose 6-phosphate <=> ADP + D-Fructose 1,6-bisphosphate (R00756, EC 2.7.1.11). Catalysed by 6-phosphofructokinase 1: pfkA (IG609_000595), IG609_009670.
* D-Fructose 1,6-bisphosphate <=> Glycerone phosphate + D-Glyceraldehyde 3-phosphate (R01068, EC 4.1.2.13). Catalysed by fructose-bisphosphate aldolase, class II: fbaA (IG609_017455).
* D-Glyceraldehyde 3-phosphate <=> Glycerone phosphate (R01015, EC 5.3.1.1). Catalysed by triosephosphate isomerase (TIM): tpiA (IG609_000660), IG609_016200.
* D-Glyceraldehyde 3-phosphate <=> 3-Phospho-D-glyceroyl phosphate. D-Glyceraldehyde 3-phosphate + Orthophosphate + NAD+ <=> 3-Phospho-D-glyceroyl phosphate + NADH + H+ (R01061, EC 1.2.1.12). Catalysed by glyceraldehyde 3-phosphate dehydrogenase (phosphorylating): gapA (IG609_009710).
* D-Glyceraldehyde 3-phosphate + D-Fructose 6-phosphate <=> D-Erythrose 4-phosphate + D-Xylulose 5-phosphate. D-Fructose 6-phosphate + D-Glyceraldehyde 3-phosphate <=> D-Erythrose 4-phosphate + D-Xylulose 5-phosphate (R01067, EC 2.2.1.1). Catalysed by transketolase: tkt (IG609_017470).
* D-Glyceraldehyde 3-phosphate + Sedoheptulose 7-phosphate <=> D-Xylulose 5-phosphate + D-Ribose 5-phosphate. Sedoheptulose 7-phosphate + D-Glyceraldehyde 3-phosphate <=> D-Ribose 5-phosphate + D-Xylulose 5-phosphate (R01641, EC 2.2.1.1). Catalysed by transketolase: tkt.
* D-Ribose 5-phosphate <=> 5-Phospho-alpha-D-ribose 1-diphosphate. ATP + D-Ribose 5-phosphate <=> AMP + 5-Phospho-alpha-D-ribose 1-diphosphate (R01049, EC 2.7.6.1). Catalysed by ribose-phosphate pyrophosphokinase: prs (IG609_010465).
* D-Ribose 5-phosphate <=> D-Ribulose 5-phosphate (R01056, EC 5.3.1.6). Catalysed by ribose 5-phosphate isomerase A: rpiA (IG609_017370); ribose 5-phosphate isomerase B: rpiB (IG609_016215).
* D-Glyceraldehyde 3-phosphate + Sedoheptulose 7-phosphate <=> D-Erythrose 4-phosphate + D-Fructose 6-phosphate. Sedoheptulose 7-phosphate + D-Glyceraldehyde 3-phosphate <=> D-Erythrose 4-phosphate + D-Fructose 6-phosphate (R08575, EC 2.2.1.2). Catalysed by transaldolase: tal (IG609_016220), tal (IG609_017275).
* D-Fructose 6-phosphate <=> D-Fructose 1,6-bisphosphate. D-Fructose 1,6-bisphosphate + H2O <=> D-Fructose 6-phosphate + Orthophosphate (R00762, EC 3.1.3.11). Catalysed by fructose-1,6-bisphosphatase II: glpX (IG609_000680); fructose-1,6-bisphosphatase I: fbp (IG609_017530).
* 2-Oxoadipate <=> Glutaryl-CoA. 2-Oxoadipate + CoA + NAD+ <=> Glutaryl-CoA + CO2 + NADH + H+ (R01933, EC 1.2.1.-). Catalysed by dihydrolipoyl dehydrogenase: lpdA; 2-oxoglutarate dehydrogenase E2 component (dihydrolipoamide succinyltransferase): odhB.
* Indole <=> L-Tryptophan. L-Serine + Indole <=> L-Tryptophan + H2O (R00674, EC 4.2.1.20). Catalysed by tryptophan synthase alpha chain: trpA; tryptophan synthase beta chain: trpB.
* S-Adenosyl-L-methionine <=> S-Adenosylmethioninamine. S-Adenosyl-L-methionine + H+ <=> S-Adenosylmethioninamine + CO2 (R00178, EC 4.1.1.50). Catalysed by S-adenosylmethionine decarboxylase: speD (IG609_005070).
* Urea <=> Urea-1-carboxylate. ATP + Urea + HCO3- <=> ADP + Orthophosphate + Urea-1-carboxylate (R00774, EC 6.3.4.6). Catalysed by urea/guanidine carboxylase: uca (IG609_010660), uca (IG609_011315).
* Urea-1-carboxylate <=> CO2. Urea-1-carboxylate + H2O <=> 2 CO2 + 2 Ammonia (R00005, EC 3.5.1.54). Catalysed by allophanate hydrolase: atzF (IG609_010665).
* L-Arginine <=> Agmatine. L-Arginine <=> Agmatine + CO2 (R00566, EC 4.1.1.19). Catalysed by arginine decarboxylase: speA (IG609_017485).
* Agmatine <=> N-Carbamoylputrescine. Agmatine + H2O <=> N-Carbamoylputrescine + Ammonia (R01416, EC 3.5.3.12). Catalysed by agmatine deiminase: aguA (IG609_000655).
* Prephenate <=> 3-(4-Hydroxyphenyl)pyruvate. Prephenate + NAD+ <=> 3-(4-Hydroxyphenyl)pyruvate + CO2 + NADH + H+ (R01728, EC 1.3.1.12). Catalysed by chorismate mutase / prephenate dehydrogenase: tyrA.
* Isocitrate <=> Oxalosuccinate. Isocitrate + NADP+ <=> Oxalosuccinate + NADPH + H+ (R01899, EC 1.1.1.42). Catalysed by isocitrate dehydrogenase: icd (IG609_009250).
* Oxalosuccinate <=> 2-Oxoglutarate. Oxalosuccinate <=> 2-Oxoglutarate + CO2 (R00268, EC 1.1.1.42). Catalysed by isocitrate dehydrogenase: icd.
* (S)-Malate <=> Oxaloacetate. (S)-Malate + Quinone <=> Oxaloacetate + Hydroquinone (R00361, EC 1.1.5.4). Catalysed by malate dehydrogenase (quinone): mqo (IG609_006300).
* (S)-Malate <=> Fumarate. (S)-Malate <=> Fumarate + H2O (R01082, EC 4.2.1.2). Catalysed by fumarate hydratase, class I: IG609_015960; fumarate hydratase, class II: fumC (IG609_010075).
* D-Glucose 1-phosphate <=> alpha-D-Glucose 6-phosphate (R00959, EC 5.4.2.2). Catalysed by phosphoglucomutase: pgm (IG609_014135).
* alpha-D-Glucose 6-phosphate <=> beta-D-Glucose 6-phosphate (R02739, EC 5.1.3.15, 5.3.1.9). Catalysed by glucose-6-phosphate 1-epimerase: IG609_009705; glucose-6-phosphate isomerase: pgi (IG609_017800).
* beta-D-Glucose 6-phosphate <=> D-Glucono-1,5-lactone 6-phosphate. beta-D-Glucose 6-phosphate + NADP+ <=> D-Glucono-1,5-lactone 6-phosphate + NADPH + H+ (R02736, EC 1.1.1.363, 1.1.1.49). Catalysed by glucose-6-phosphate 1-dehydrogenase: zwf (IG609_008805).
* D-Glucono-1,5-lactone 6-phosphate <=> 6-Phospho-D-gluconate. D-Glucono-1,5-lactone 6-phosphate + H2O <=> 6-Phospho-D-gluconate (R02035, EC 3.1.1.31). Catalysed by 6-phosphogluconolactonase: IG609_004210, pgl (IG609_013745).
* 6-Phospho-D-gluconate <=> D-Ribulose 5-phosphate. 6-Phospho-D-gluconate + NADP+ <=> D-Ribulose 5-phosphate + CO2 + NADPH + H+ (R01528, EC 1.1.1.44). Catalysed by 6-phosphogluconate dehydrogenase: gndA (IG609_013530).
* 6-Phospho-D-gluconate <=> D-Ribulose 5-phosphate. 6-Phospho-D-gluconate + NAD+ <=> D-Ribulose 5-phosphate + CO2 + NADH + H+ (R10221, EC 1.1.1.343). Catalysed by 6-phosphogluconate dehydrogenase: gndA.
* beta-D-Glucose 6-phosphate <=> D-Glucono-1,5-lactone 6-phosphate. beta-D-Glucose 6-phosphate + NAD+ <=> D-Glucono-1,5-lactone 6-phosphate + NADH + H+ (R10907, EC 1.1.1.363). Catalysed by glucose-6-phosphate 1-dehydrogenase: zwf.
* alpha-D-Glucose 6-phosphate <=> beta-D-Fructose 6-phosphate (R02740, EC 5.3.1.9). Catalysed by glucose-6-phosphate isomerase: pgi.
* alpha-D-Glucose 6-phosphate <=> D-Fructose 6-phosphate (R13199, EC 5.3.1.9). Catalysed by glucose-6-phosphate isomerase: pgi.
* D-Glucose 1-phosphate <=> D-Glucose 6-phosphate (R08639, EC 5.4.2.2). Catalysed by phosphoglucomutase: pgm.
* D-Glucose 6-phosphate <=> D-Glucose. ATP + D-Glucose <=> ADP + D-Glucose 6-phosphate (R00299, EC 2.7.1.2). Catalysed by glucokinase: glk (IG609_013805).
* D-Glucono-1,5-lactone <=> D-Gluconic acid. D-Glucono-1,5-lactone + H2O <=> D-Gluconic acid (R01519, EC 3.1.1.17). Catalysed by gluconolactonase: IG609_017410.
* D-Gluconic acid <=> 6-Phospho-D-gluconate. ATP + D-Gluconic acid <=> ADP + 6-Phospho-D-gluconate (R01737, EC 2.7.1.12). Catalysed by gluconokinase: IG609_018730.
* D-Glucose 6-phosphate <=> D-Fructose 6-phosphate (R00771, EC 5.3.1.9). Catalysed by glucose-6-phosphate isomerase: pgi.
* 1D-myo-Inositol 3-phosphate <=> myo-Inositol. 1D-myo-Inositol 3-phosphate + H2O <=> myo-Inositol + Orthophosphate (R01187, EC 3.1.3.25). Catalysed by myo-inositol-1(or 4)-monophosphatase: suhB (IG609_005540).
* myo-Inositol <=> 2,4,6/3,5-Pentahydroxycyclohexanone. myo-Inositol + NAD+ <=> 2,4,6/3,5-Pentahydroxycyclohexanone + NADH + H+ (R01183, EC 1.1.1.18). Catalysed by myo-inositol 2-dehydrogenase / D-chiro-inositol 1-dehydrogenase: iolG (IG609_013470).
* Starch <=> D-Glucose 1-phosphate. Starch + Orthophosphate <=> Amylose + D-Glucose 1-phosphate (R02111, EC 2.4.1.1). Catalysed by glycogen phosphorylase: malP (IG609_018660), glgP (IG609_018685); 4-alpha-glucanotransferase: malQ (IG609_018655).
* L-Homoserine <=> O-Succinyl-L-homoserine. Succinyl-CoA + L-Homoserine <=> CoA + O-Succinyl-L-homoserine (R01777, EC 2.3.1.46). Catalysed by homoserine O-acetyltransferase/O-succinyltransferase: IG609_002190; homoserine O-succinyltransferase/O-acetyltransferase: metA (IG609_017850).
* O-Succinyl-L-homoserine <=> Succinate + L-Cystathionine. O-Succinyl-L-homoserine + L-Cysteine <=> L-Cystathionine + Succinate (R03260, EC 2.5.1.48). Catalysed by cystathionine gamma-synthase: metB (IG609_000760).
* Succinate <=> Succinyl-CoA. ATP + Succinate + CoA <=> ADP + Orthophosphate + Succinyl-CoA (R00405, EC 6.2.1.5). Catalysed by succinyl-CoA synthetase alpha subunit: sucD (IG609_014005); succinyl-CoA synthetase beta subunit: sucC (IG609_014010).
* Succinate <=> Fumarate. Quinone + Succinate <=> Hydroquinone + Fumarate (R02164, EC 1.3.5.1). Catalysed by succinate dehydrogenase flavoprotein subunit: sdhA (IG609_014030); succinate dehydrogenase iron-sulfur subunit: IG609_014025; succinate dehydrogenase cytochrome b subunit: sdhC (IG609_014040); succinate dehydrogenase membrane anchor subunit: sdhD (IG609_014035); succinate dehydrogenase flavoprotein subunit: frdA (IG609_017750); succinate dehydrogenase iron-sulfur subunit: IG609_017755; succinate dehydrogenase subunit C: frdC (IG609_017760); succinate dehydrogenase subunit D: frdD (IG609_017765).
* L-Threonine <=> 2-Oxobutanoate. L-Threonine <=> 2-Oxobutanoate + Ammonia (R00996, EC 4.3.1.19). Catalysed by threonine dehydratase: IG609_013060, ilvA.
* Fe-coproporphyrin III <=> Coproporphyrin III. Fe-coproporphyrin III + 2 H+ <=> Coproporphyrin III + Fe2+ (R11329, EC 4.99.1.9). Catalysed by protoporphyrin/coproporphyrin ferrochelatase: hemH.
* Aminofructose 6-phosphate <=> Iminoerythrose 4-phosphate. Aminofructose 6-phosphate + D-Ribose 5-phosphate <=> Iminoerythrose 4-phosphate + Sedoheptulose 7-phosphate (R06590, EC 2.2.1.1). Catalysed by transketolase: tkt.
* AMP <=> ADP. ATP + AMP <=> 2 ADP (R00127, EC 2.7.4.3). Catalysed by adenylate kinase: adk (IG609_014690).
* IMP <=> 1-(5'-Phosphoribosyl)-5-formamido-4-imidazolecarboxamide. IMP + H2O <=> 1-(5'-Phosphoribosyl)-5-formamido-4-imidazolecarboxamide (R01127, EC 3.5.4.10). Catalysed by phosphoribosylaminoimidazolecarboxamide formyltransferase / IMP cyclohydrolase: purH (IG609_001140).
* IMP <=> Xanthosine 5'-phosphate. IMP + NAD+ + H2O <=> Xanthosine 5'-phosphate + NADH + H+ (R01130, EC 1.1.1.205). Catalysed by IMP dehydrogenase: guaB (IG609_005690).
* Xanthosine 5'-phosphate <=> Xanthine. Xanthosine 5'-phosphate + Diphosphate <=> Xanthine + 5-Phospho-alpha-D-ribose 1-diphosphate (R02142, EC 2.4.2.22, 2.4.2.8). Catalysed by hypoxanthine phosphoribosyltransferase: hpt (IG609_005095); xanthine phosphoribosyltransferase: gpt (IG609_004365).
* Xanthosine 5'-phosphate <=> Xanthosine. Xanthosine 5'-phosphate + H2O <=> Xanthosine + Orthophosphate (R02719, EC 3.1.3.5). Catalysed by 5'-nucleotidase / UDP-sugar diphosphatase: IG609_014675.
* Xanthosine <=> Xanthine. Xanthosine + Orthophosphate <=> Xanthine + alpha-D-Ribose 1-phosphate (R02297, EC 2.4.2.1). Catalysed by purine-nucleoside phosphorylase: deoD (IG609_003135); purine/pyrimidine-nucleoside phosphorylase: ppnP (IG609_015070).
* L-Asparagine <=> L-Aspartate. ATP + L-Aspartate + Ammonia <=> AMP + Diphosphate + L-Asparagine (R00483, EC 6.3.1.1). Catalysed by aspartate--ammonia ligase: asnA (IG609_020155).
* L-Asparagine <=> L-Aspartate. L-Asparagine + H2O <=> L-Aspartate + Ammonia (R00485, EC 3.5.1.1). Catalysed by L-asparaginase: ansA (IG609_009730), IG609_015080, IG609_018530; L-asparaginase / beta-aspartyl-peptidase: IG609_019520.
* Sulfate <=> Adenylyl sulfate. ATP + Sulfate <=> Diphosphate + Adenylyl sulfate (R00529, EC 2.7.7.4). Catalysed by sulfate adenylyltransferase subunit 1: cysN (IG609_004005); sulfate adenylyltransferase subunit 2: cysD (IG609_004000).
* L-Asparagine <=> L-Aspartate. ATP + L-Aspartate + L-Glutamine + H2O <=> AMP + Diphosphate + L-Asparagine + L-Glutamate (R00578, EC 6.3.5.4). Catalysed by asparagine synthase (glutamine-hydrolysing): asnB (IG609_014195).
* N-Acetylornithine <=> L-Ornithine. N-Acetylornithine + H2O <=> Acetate + L-Ornithine (R00669, EC 3.5.1.16). Catalysed by acetylornithine deacetylase: argE (IG609_019175).
* Ethanol <=> Acetaldehyde. Ethanol + NADP+ <=> Acetaldehyde + NADPH + H+ (R00746, EC 1.1.1.2). Catalysed by alcohol/geraniol dehydrogenase (NADP+): IG609_005800; alcohol dehydrogenase (NADP+): IG609_017685.
* Ethanol <=> Acetaldehyde. Ethanol + NAD+ <=> Acetaldehyde + NADH + H+ (R00754, EC 1.1.1.1). Catalysed by S-(hydroxymethyl)glutathione dehydrogenase / alcohol dehydrogenase: IG609_007965; acetaldehyde dehydrogenase / alcohol dehydrogenase: adhE (IG609_009805).
* 5-Phosphoribosylamine <=> 5-Phospho-alpha-D-ribose 1-diphosphate. 5-Phosphoribosylamine + Diphosphate + L-Glutamate <=> L-Glutamine + 5-Phospho-alpha-D-ribose 1-diphosphate + H2O (R01072, EC 2.4.2.14). Catalysed by amidophosphoribosyltransferase: purF (IG609_006435).
* L-Leucine <=> 4-Methyl-2-oxopentanoate. L-Leucine + 2-Oxoglutarate <=> 4-Methyl-2-oxopentanoate + L-Glutamate (R01090, EC 2.6.1.42). Catalysed by branched-chain amino acid aminotransferase: IG609_019075.
* alpha-D-Glucose <=> beta-D-Glucose (R01602, EC 5.1.3.3). Catalysed by aldose 1-epimerase: galM (IG609_013870).
* beta-D-Glucose <=> beta-D-Glucose 6-phosphate. ATP + beta-D-Glucose <=> ADP + beta-D-Glucose 6-phosphate (R01600, EC 2.7.1.2). Catalysed by glucokinase: glk.
* Apo-[acyl-carrier protein] <=> Acyl-carrier protein. CoA + Apo-[acyl-carrier protein] <=> Adenosine 3',5'-bisphosphate + Acyl-carrier protein (R01625, EC 2.7.8.7). Catalysed by holo-[acyl-carrier protein] synthase: IG609_005375; enterobactin synthetase component D / holo-[acyl-carrier protein] synthase: IG609_002500.
* alpha-D-Glucose <=> alpha-D-Glucose 6-phosphate. ATP + alpha-D-Glucose <=> ADP + alpha-D-Glucose 6-phosphate (R01786, EC 2.7.1.2). Catalysed by glucokinase: glk.
* (S)-3-Hydroxybutanoyl-CoA <=> Acetoacetyl-CoA. (S)-3-Hydroxybutanoyl-CoA + NAD+ <=> Acetoacetyl-CoA + NADH + H+ (R01975, EC 1.1.1.35). Catalysed by 3-hydroxyacyl-CoA dehydrogenase / enoyl-CoA hydratase / 3-hydroxybutyryl-CoA epimerase: fadJ (IG609_006330); 3-hydroxyacyl-CoA dehydrogenase / enoyl-CoA hydratase / 3-hydroxybutyryl-CoA epimerase / enoyl-CoA isomerase: fadB (IG609_000925).
* N-Acetylornithine <=> N-Acetyl-L-glutamate 5-semialdehyde. N-Acetylornithine + 2-Oxoglutarate <=> N-Acetyl-L-glutamate 5-semialdehyde + L-Glutamate (R02283, EC 2.6.1.11). Catalysed by acetylornithine/N-succinyldiaminopimelate aminotransferase: IG609_018220.
* Prunasin <=> Mandelonitrile. Prunasin + H2O <=> Mandelonitrile + D-Glucose (R02558, EC 3.2.1.21). Catalysed by beta-glucosidase: bglX.
* (R,R)-Butane-2,3-diol <=> (R)-Acetoin. (R,R)-Butane-2,3-diol + NAD+ <=> (R)-Acetoin + NADH + H+ (R02946, EC 1.1.1.4). Catalysed by meso-butanediol dehydrogenase / (S,S)-butanediol dehydrogenase / diacetyl reductase: IG609_001790.
* Prunasin <=> Amygdalin. Prunasin + D-Glucose <=> Amygdalin + H2O (R02985, EC 3.2.1.21). Catalysed by beta-glucosidase: bglX.
* (S)-3-Hydroxybutanoyl-CoA <=> Crotonoyl-CoA. (S)-3-Hydroxybutanoyl-CoA <=> Crotonoyl-CoA + H2O (R03026, EC 4.2.1.17). Catalysed by 3-hydroxyacyl-CoA dehydrogenase / enoyl-CoA hydratase / 3-hydroxybutyryl-CoA epimerase: fadJ; 3-hydroxyacyl-CoA dehydrogenase / enoyl-CoA hydratase / 3-hydroxybutyryl-CoA epimerase / enoyl-CoA isomerase: fadB.
* (S,S)-Butane-2,3-diol <=> (S)-Acetoin. (S,S)-Butane-2,3-diol + NAD+ <=> (S)-Acetoin + NADH + H+ (R03707, EC 1.1.1.76). Catalysed by meso-butanediol dehydrogenase / (S,S)-butanediol dehydrogenase / diacetyl reductase: IG609_001790.
* 5-Phosphoribosylamine <=> 5'-Phosphoribosylglycinamide. ATP + 5-Phosphoribosylamine + Glycine <=> ADP + Orthophosphate + 5'-Phosphoribosylglycinamide (R04144, EC 6.3.4.13). Catalysed by phosphoribosylamine---glycine ligase: purD (IG609_001135).
* 5'-Phosphoribosylglycinamide <=> 5'-Phosphoribosyl-N-formylglycinamide. 10-Formyltetrahydrofolate + 5'-Phosphoribosylglycinamide <=> Tetrahydrofolate + 5'-Phosphoribosyl-N-formylglycinamide (R04325, EC 2.1.2.2). Catalysed by phosphoribosylglycinamide formyltransferase 1: purN (IG609_014500).
* 5'-Phosphoribosyl-N-formylglycinamide <=> 2-(Formamido)-N1-(5'-phosphoribosyl)acetamidine. ATP + 5'-Phosphoribosyl-N-formylglycinamide + L-Glutamine + H2O <=> ADP + Orthophosphate + 2-(Formamido)-N1-(5'-phosphoribosyl)acetamidine + L-Glutamate (R04463, EC 6.3.5.3). Catalysed by phosphoribosylformylglycinamidine synthase: purL (IG609_005455).
* 2-(Formamido)-N1-(5'-phosphoribosyl)acetamidine <=> Aminoimidazole ribotide. ATP + 2-(Formamido)-N1-(5'-phosphoribosyl)acetamidine <=> ADP + Orthophosphate + Aminoimidazole ribotide (R04208, EC 6.3.3.1). Catalysed by phosphoribosylformylglycinamidine cyclo-ligase: purM (IG609_014495).
* Aminoimidazole ribotide <=> 5-Carboxyamino-1-(5-phospho-D-ribosyl)imidazole. ATP + Aminoimidazole ribotide + HCO3- <=> ADP + Orthophosphate + 5-Carboxyamino-1-(5-phospho-D-ribosyl)imidazole (R07404, EC 6.3.4.18). Catalysed by 5-(carboxyamino)imidazole ribonucleotide synthase: purK (IG609_006010).
* 5-Carboxyamino-1-(5-phospho-D-ribosyl)imidazole <=> 1-(5-Phospho-D-ribosyl)-5-amino-4-imidazolecarboxylate (R07405, EC 5.4.99.18). Catalysed by 5-(carboxyamino)imidazole ribonucleotide mutase: purE (IG609_006015).
* 1-(5-Phospho-D-ribosyl)-5-amino-4-imidazolecarboxylate <=> 1-(5'-Phosphoribosyl)-5-amino-4-(N-succinocarboxamide)-imidazole. ATP + 1-(5-Phospho-D-ribosyl)-5-amino-4-imidazolecarboxylate + L-Aspartate <=> ADP + Orthophosphate + 1-(5'-Phosphoribosyl)-5-amino-4-(N-succinocarboxamide)-imidazole (R04591, EC 6.3.2.6). Catalysed by phosphoribosylaminoimidazole-succinocarboxamide synthase: purC (IG609_014445).
* 1-(5'-Phosphoribosyl)-5-amino-4-(N-succinocarboxamide)-imidazole <=> 1-(5'-Phosphoribosyl)-5-amino-4-imidazolecarboxamide. 1-(5'-Phosphoribosyl)-5-amino-4-(N-succinocarboxamide)-imidazole <=> Fumarate + 1-(5'-Phosphoribosyl)-5-amino-4-imidazolecarboxamide (R04559, EC 4.3.2.2). Catalysed by adenylosuccinate lyase: purB (IG609_009225), IG609_018900.
* 1-(5'-Phosphoribosyl)-5-amino-4-imidazolecarboxamide <=> 1-(5'-Phosphoribosyl)-5-formamido-4-imidazolecarboxamide. 10-Formyltetrahydrofolate + 1-(5'-Phosphoribosyl)-5-amino-4-imidazolecarboxamide <=> Tetrahydrofolate + 1-(5'-Phosphoribosyl)-5-formamido-4-imidazolecarboxamide (R04560, EC 2.1.2.3). Catalysed by phosphoribosylaminoimidazolecarboxamide formyltransferase / IMP cyclohydrolase: purH.
* 5'-Phosphoribosylglycinamide <=> 5'-Phosphoribosyl-N-formylglycinamide. Formate + ATP + 5'-Phosphoribosylglycinamide <=> ADP + Orthophosphate + 5'-Phosphoribosyl-N-formylglycinamide (R06974, EC 6.3.1.21). Catalysed by phosphoribosylglycinamide formyltransferase 2: purT (IG609_008815).
* (2S,3S)-3-Hydroxy-2-methylbutanoyl-CoA <=> 2-Methylacetoacetyl-CoA. (2S,3S)-3-Hydroxy-2-methylbutanoyl-CoA + NAD+ <=> 2-Methylacetoacetyl-CoA + NADH + H+ (R04203, EC 1.1.1.35). Catalysed by 3-hydroxyacyl-CoA dehydrogenase / enoyl-CoA hydratase / 3-hydroxybutyryl-CoA epimerase: fadJ; 3-hydroxyacyl-CoA dehydrogenase / enoyl-CoA hydratase / 3-hydroxybutyryl-CoA epimerase / enoyl-CoA isomerase: fadB.
* (2S,3S)-3-Hydroxy-2-methylbutanoyl-CoA <=> 2-Methylbut-2-enoyl-CoA. (2S,3S)-3-Hydroxy-2-methylbutanoyl-CoA <=> 2-Methylbut-2-enoyl-CoA + H2O (R04204, EC 4.2.1.17). Catalysed by 3-hydroxyacyl-CoA dehydrogenase / enoyl-CoA hydratase / 3-hydroxybutyryl-CoA epimerase: fadJ; 3-hydroxyacyl-CoA dehydrogenase / enoyl-CoA hydratase / 3-hydroxybutyryl-CoA epimerase / enoyl-CoA isomerase: fadB.
* 2-Octaprenyl-6-methoxy-1,4-benzoquinone <=> 2-Octaprenyl-3-methyl-6-methoxy-1,4-benzoquinone. 2-Octaprenyl-6-methoxy-1,4-benzoquinone + S-Adenosyl-L-methionine <=> 2-Octaprenyl-3-methyl-6-methoxy-1,4-benzoquinone + S-Adenosyl-L-homocysteine (R04990). Catalysed by demethylmenaquinone methyltransferase / 2-methoxy-6-polyprenyl-1,4-benzoquinol methylase: ubiE.
* 2-Octaprenyl-3-methyl-5-hydroxy-6-methoxy-1,4-benzoquinone <=> Ubiquinone-8. 2-Octaprenyl-3-methyl-5-hydroxy-6-methoxy-1,4-benzoquinone + S-Adenosyl-L-methionine <=> Ubiquinone-8 + S-Adenosyl-L-homocysteine (R05614, EC 2.1.1.64). Catalysed by 2-polyprenyl-6-hydroxyphenyl methylase / 3-demethylubiquinone-9 3-methyltransferase: ubiG.
* meso-2,3-Butanediol <=> (R)-Acetoin. meso-2,3-Butanediol + NAD+ <=> (R)-Acetoin + NADH + H+ (R10505, EC 1.1.1.-). Catalysed by meso-butanediol dehydrogenase / (S,S)-butanediol dehydrogenase / diacetyl reductase: IG609_001790.
* Tabtoxinine-beta-lactam <=> N1-Acetyl-tabtoxinine-beta-lactam. Acetyl-CoA + Tabtoxinine-beta-lactam <=> CoA + N1-Acetyl-tabtoxinine-beta-lactam (R10893, EC 2.3.1.-). Catalysed by acetyltransferase: IG609_000985.
* Links Sinigrin and Sinigrin-6-phosphate. Sinigrin + Protein N(pi)-phospho-L-histidine <=> Sinigrin-6-phosphate + Protein histidine (R13791, EC 2.7.1.-). Catalysed by beta-glucoside PTS system EIICBA component: IG609_002800, bglF (IG609_011925), IG609_013395, IG609_016230.
* UDP-glucose <=> D-Glucose 1-phosphate. UTP + D-Glucose 1-phosphate <=> Diphosphate + UDP-glucose (R00289, EC 2.7.7.9). Catalysed by UTP--glucose-1-phosphate uridylyltransferase: galU (IG609_009790), IG609_013545.
* D-Fructose <=> D-Fructose 6-phosphate. ATP + D-Fructose <=> ADP + D-Fructose 6-phosphate (R00760, EC 2.7.1.4). Catalysed by fructokinase: IG609_002065, IG609_016690.
* Sucrose <=> D-Fructose. Sucrose + H2O <=> D-Fructose + D-Glucose (R00801, EC 3.2.1.20, 3.2.1.26). Catalysed by alpha-glucosidase: IG609_011090; beta-fructofuranosidase: IG609_002050.
* Enzyme N6-(dihydrolipoyl)lysine + NAD+ <=> Enzyme N6-(lipoyl)lysine + NADH + H+ (R07618, EC 1.8.1.4). Catalysed by dihydrolipoyl dehydrogenase: lpdA.
* Sinigrin-6-phosphate + H2O <=> Allyl isothiocyanate + Sulfate + D-Glucose 6-phosphate (R13792, EC 3.2.1.86). Catalysed by 6-phospho-beta-glucosidase: IG609_000055, IG609_000145, ascB (IG609_002805), IG609_010540, ascB (IG609_011920), IG609_013040, IG609_013400, IG609_016235, IG609_016435.

## Other genes on the map
* glpE (IG609_018675): thiosulfate sulfurtransferase GlpE [K02439; EC 2.8.1.1]
* plsX (IG609_012220): phosphate acyltransferase PlsX [K03621; EC 2.3.1.274]
* aguB (IG609_000650): N-carbamoylputrescine amidase [K12251; EC 3.5.1.53]
* IG609_006085: TauD/TfdA family dioxygenase [K22874; EC 1.14.20.9, 1.14.20.10]
* IG609_004780: isocyanide synthase family protein [K22952; EC 4.1.99.24]
* IG609_003105: SCP2 domain-containing protein [K24843]

## Modules complete in this genome
* Valine/isoleucine biosynthesis, pyruvate => valine / 2-oxobutanoate => isoleucine (M00019)
* Cysteine biosynthesis, serine => cysteine (M00021)
* Shikimate pathway, phosphoenolpyruvate + erythrose-4P => chorismate (M00022)
* Tryptophan biosynthesis, chorismate => tryptophan (M00023)
* Phenylalanine biosynthesis, chorismate => phenylpyruvate => phenylalanine (M00024)
* Riboflavin biosynthesis, plants and bacteria, GTP => riboflavin/FMN/FAD (M00125)
* C10-C20 isoprenoid biosynthesis, bacteria (M00364)
* Histidine biosynthesis, PRPP => histidine (M00026)
* Glyoxylate cycle (M00012)
* Menaquinone biosynthesis, chorismate (+ polyprenyl-PP) => menaquinol (M00116)
* Ubiquinone biosynthesis, prokaryotes, chorismate (+ polyprenyl-PP) => ubiquinol (M00117)
* Pantothenate biosynthesis, valine/L-aspartate => pantothenate (M00119)
* Threonine biosynthesis, aspartate => homoserine => threonine (M00018)
* Heme biosynthesis, plants and bacteria, glutamate => heme (M00121)
* C5 isoprenoid biosynthesis, non-mevalonate pathway (M00096)
* Leucine biosynthesis, 2-oxoisovalerate => 2-oxoisocaproate (M00432)
* Siroheme biosynthesis, glutamyl-tRNA => siroheme (M00846)
* dTDP-L-Rha biosynthesis, Glc-1P => dTDP-L-Rha (M00793)
* Ubiquinone biosynthesis, O2-independent, prokaryotes, chorismate (+ polyprenyl-PP) => ubiquinol (M00989)

## Related pathways
* Glycolysis / Gluconeogenesis; Citrate cycle (TCA cycle); Pentose phosphate pathway; Ascorbate and aldarate metabolism; Ubiquinone and other terpenoid-quinone biosynthesis; Arginine biosynthesis; Purine metabolism; Alanine, aspartate and glutamate metabolism; Glycine, serine and threonine metabolism; Monobactam biosynthesis; Cysteine and methionine metabolism; Valine, leucine and isoleucine degradation; Valine, leucine and isoleucine biosynthesis; Lysine biosynthesis; Carbapenem biosynthesis; Histidine metabolism; Tryptophan metabolism; Phenylalanine, tyrosine and tryptophan biosynthesis; Novobiocin biosynthesis; Cyanoamino acid metabolism; Starch and sucrose metabolism; Streptomycin biosynthesis; Polyketide sugar unit biosynthesis; Acarbose and validamycin biosynthesis; Glycerophospholipid metabolism; alpha-Linolenic acid metabolism; Glyoxylate and dicarboxylate metabolism; Butanoate metabolism; Riboflavin metabolism; Pantothenate and CoA biosynthesis; Porphyrin metabolism; Terpenoid backbone biosynthesis; Biosynthesis of various other secondary metabolites; Biosynthesis of various antibiotics; Biosynthesis of various plant secondary metabolites; Biosynthesis of siderophore group nonribosomal peptides
